Sulfolipid metabolism in an organism or community that the file does not name
Subsystem of bigg_universe (cdanielmachado/carveme), a genome-scale metabolic model of an organism or community that the file does not name. It holds 7 reactions.
The model file names no subsystems; reactions are grouped by the subsystem or pathway that their identifiers have in BiGG, VMH, KEGG or MetaCyc, so a group may be only a fragment of its pathway.

1. Sulfoquinovosyldiacylglycerol synthase(20:5(5Z,8Z,11Z,14Z,17Z)/16:1(9Z))
   1,2-Diacyl-sn-glycerol(20:5(5Z,8Z,11Z,14Z,17Z)/16:1(9Z)) + UDP-6-sulfoquinovose <-> H+ + Sulfoquinovosyl diacylglycerol(20:5(5Z,8Z,11Z,14Z,17Z)/16:1(9Z)) + UDP  (chloroplast)

2. Sulfoquinovosyldiacylglycerol synthase(20:5(5Z,8Z,11Z,14Z,17Z)/16:0)
   1,2-Diacyl-sn-glycerol(20:5(5Z,8Z,11Z,14Z,17Z)/16:0) + UDP-6-sulfoquinovose <-> H+ + Sulfoquinovosyl diacylglycerol(20:5(5Z,8Z,11Z,14Z,17Z)/16:0) + UDP  (chloroplast)

3. Sulfoquinovosyldiacylglycerol synthase(16:1(9Z)/16:1(9Z))
   1,2-Diacyl-sn-glycerol (dihexadec-9-enoyl, n-C16:1) + UDP-6-sulfoquinovose <-> H+ + Sulfoquinovosyldiacylglycerol (n-C16 1) + UDP  (chloroplast)

4. Sulfoquinovosyldiacylglycerol synthase(16:1(9Z)/16:0)
   1,2-Diacyl-sn-glycerol(16:1(9Z)/16:0) + UDP-6-sulfoquinovose <-> H+ + Sulfoquinovosyl diacylglycerol(16:1(9Z)/16:0) + UDP  (chloroplast)

5. Sulfoquinovosyldiacylglycerol synthase(16:1(9Z)/24:0)
   1,2-Diacyl-sn-glycerol (16:1(9Z)/24:0) + UDP-6-sulfoquinovose <-> H+ + Sulfoquinovosyl diacylglycerol(16:1(9Z)/24:0) + UDP  (cytosol)

6. Sulfoquinovosyldiacylglycerol synthase(14:0/16:1(9Z))
   1,2-Diacyl-sn-glycerol(14:0/16:1(9Z)) + UDP-6-sulfoquinovose <-> H+ + Sulfoquinovosyl diacylglycerol(14:0/16:1(9Z)) + UDP  (chloroplast)

7. Sulfoquinovosyldiacylglycerol synthase(14:0/16:0)
   1,2-Diacyl-sn-glycerol(14:0/16:0) + UDP-6-sulfoquinovose <-> H+ + Sulfoquinovosyl diacylglycerol(14:0/16:0) + UDP  (chloroplast)